One subsystem of KBase model GCF_000940995.1, a genome-scale metabolic model of Photobacterium gaetbulicola Gung47: 12 reactions and 17 genes.
The model file names no subsystems; reactions are grouped by the subsystem or pathway that their identifiers have in BiGG, VMH, KEGG or MetaCyc, so a group may be only a fragment of its pathway.

1. 2-Methyl-3-oxopropanoate:NAD+ oxidoreductase (CoA-propanoylating), EC 1.2.1.27
   NAD + CoA + 3-Oxo-2-methylpropanoate <-> NADH + CO2 + Propionyl-CoA  (cytosol)
   Genes: H744_RS03200 or H744_RS04330

2. propanoyl-CoA:oxaloacetate C-propanoyltransferase (thioester-hydrolysing, 1-carboxyethyl-forming), EC 2.3.3.5, 4.1.3.31
   H2O + Oxaloacetate + Propionyl-CoA -> CoA + H+ + 2-Methylcitrate  (cytosol)
   Genes: H744_RS05690 and H744_RS21305

3. 2-Hydroxybutane-1,2,3-tricarboxylate hydro-lyase, EC 4.2.1.79
   2-Methylcitrate <-> H2O + cis-2-Methylaconitate  (cytosol)
   Genes: H744_RS05685

4. (2S,3R)-3-Hydroxybutane-1,2,3-tricarboxylate hydro-lyase, EC 4.2.1.99
   Methylisocitrate <-> H2O + cis-2-Methylaconitate  (cytosol)
   Genes: H744_RS12370

5. propanoyl-CoA:formate C-propanoyltransferase, EC 2.3.1.-, 2.3.1.54
   CoA + 2-Oxobutyrate <-> Formate + Propionyl-CoA  (cytosol)
   Genes: H744_RS25190 and H744_RS14430

6. propanoyl-CoA:phosphate propanoyltransferase, EC 2.3.1.-, 2.3.1.222, 2.3.1.8
   Phosphate + Propionyl-CoA <-> CoA + Propionyl phosphate  (cytosol)
   Genes: H744_RS20340 and H744_RS14125

7. ATP:propanoate phosphotransferase, EC 2.7.2.1, 2.7.2.15
   ATP + Propionate <-> ADP + Propionyl phosphate  (cytosol)
   Genes: H744_RS08215 and H744_RS14130

8. Propanoate:CoA ligase (ADP-forming), EC 6.2.1.13
   ATP + CoA + Propionate <-> ADP + Phosphate + Propionyl-CoA  (cytosol)
   Genes: H744_RS05675 and H744_RS02130 and H744_RS09220

9. (2S,3R)-3-hydroxybutane-1,2,3-tricarboxylate pyruvate-lyase (succinate-forming), EC 4.1.3.30
   Methylisocitrate <-> Pyruvate + Succinate  (cytosol)
   Genes: H744_RS05695

10. glycerone-phosphate phosphate-lyase (methylglyoxal-forming), EC 4.2.3.3
   Glycerone-phosphate -> Phosphate + 2-Oxopropanal  (cytosol)
   Genes: H744_RS21605

11. ATP:propanoate adenylyltransferase, EC 6.2.1.1, 6.2.1.17
   PPi + Propionyladenylate -> ATP + Propionate  (cytosol)
   Genes: H744_RS02130 and H744_RS09220

12. Propionyladenylate:CoA propionyltransferase, EC 6.2.1.1, 6.2.1.17
   CoA + Propionyladenylate -> AMP + H+ + Propionyl-CoA  (cytosol)
   Genes: H744_RS02130 and H744_RS09220

Genes: H744_RS03200, H744_RS04330, H744_RS05690, H744_RS21305, H744_RS05695, H744_RS25190, H744_RS14430, H744_RS21605, H744_RS20340, H744_RS14125, H744_RS02130, H744_RS09220, H744_RS05675, H744_RS05685, H744_RS08215, H744_RS14130, H744_RS12370

Subsystem: Propanoate metabolism